Biosynthesis of secondary metabolites - Aquirufa lenticrescens (part 1 of 2)
KEGG pathway alen01110
Organism: Aquirufa lenticrescens (Prokaryotes > Bacteria > Bacteroidota > Aquirufa)
Derived from the reference map by orthology, which does not show that the pathway is active here.
Class: Pathway map

Valine/isoleucine biosynthesis, pyruvate => valine / 2-oxobutanoate => isoleucine (module M00019, complete in this genome)
1. Pyruvate <=> (S)-2-Acetolactate. (S)-2-Acetolactate + CO2 <=> 2 Pyruvate (R00226, EC 2.2.1.6). Catalysed by acetolactate synthase I/II/III large subunit: ilvB (G9X62_07760); acetolactate synthase I/III small subunit: ilvN (G9X62_07765).
2. (S)-2-Acetolactate <=> 3-Hydroxy-3-methyl-2-oxobutanoic acid (R05071, EC 1.1.1.86). Catalysed by ketol-acid reductoisomerase: ilvC (G9X62_07770).
3. 3-Hydroxy-3-methyl-2-oxobutanoic acid <=> (R)-2,3-Dihydroxy-3-methylbutanoate. (R)-2,3-Dihydroxy-3-methylbutanoate + NADP+ <=> 3-Hydroxy-3-methyl-2-oxobutanoic acid + NADPH + H+ (R04440, EC 1.1.1.86). Catalysed by ketol-acid reductoisomerase: ilvC.
- Alternative to steps 2-3: (S)-2-Acetolactate => (R)-2,3-Dihydroxy-3-methylbutanoate. (R)-2,3-Dihydroxy-3-methylbutanoate + NADP+ <=> (S)-2-Acetolactate + NADPH + H+ (R04439, EC 1.1.1.86). Catalysed by ketol-acid reductoisomerase: ilvC.
4. (R)-2,3-Dihydroxy-3-methylbutanoate <=> 3-Methyl-2-oxobutanoic acid. (R)-2,3-Dihydroxy-3-methylbutanoate <=> 3-Methyl-2-oxobutanoic acid + H2O (R04441, EC 4.2.1.9). Catalysed by dihydroxy-acid dehydratase: ilvD (G9X62_07755).
5. 3-Methyl-2-oxobutanoic acid <=> L-Valine. L-Valine + 2-Oxoglutarate <=> 3-Methyl-2-oxobutanoic acid + L-Glutamate (R01214, EC 2.6.1.42). Catalysed by branched-chain amino acid aminotransferase: G9X62_00950.
6. New starting compound: 2-Oxobutanoate <=> (S)-2-Aceto-2-hydroxybutanoate. Pyruvate + 2-Oxobutanoate <=> (S)-2-Aceto-2-hydroxybutanoate + CO2 (R08648, EC 2.2.1.6). Catalysed by acetolactate synthase I/II/III large subunit: ilvB; acetolactate synthase I/III small subunit: ilvN.
7. (S)-2-Aceto-2-hydroxybutanoate <=> (R)-3-Hydroxy-3-methyl-2-oxopentanoate (R05069, EC 1.1.1.86). Catalysed by ketol-acid reductoisomerase: ilvC.
8. (R)-3-Hydroxy-3-methyl-2-oxopentanoate <=> (R)-2,3-Dihydroxy-3-methylpentanoate. (R)-2,3-Dihydroxy-3-methylpentanoate + NADP+ <=> (R)-3-Hydroxy-3-methyl-2-oxopentanoate + NADPH + H+ (R05068, EC 1.1.1.86). Catalysed by ketol-acid reductoisomerase: ilvC.
9. (R)-2,3-Dihydroxy-3-methylpentanoate <=> (S)-3-Methyl-2-oxopentanoic acid. (R)-2,3-Dihydroxy-3-methylpentanoate <=> (S)-3-Methyl-2-oxopentanoic acid + H2O (R05070, EC 4.2.1.9). Catalysed by dihydroxy-acid dehydratase: ilvD.
10. (S)-3-Methyl-2-oxopentanoic acid <=> L-Isoleucine. L-Isoleucine + 2-Oxoglutarate <=> (S)-3-Methyl-2-oxopentanoic acid + L-Glutamate (R02199, EC 2.6.1.42). Catalysed by branched-chain amino acid aminotransferase: G9X62_00950.

Histidine biosynthesis, PRPP => histidine (module M00026, complete in this genome)
1. 5-Phospho-alpha-D-ribose 1-diphosphate <=> 1-(5-Phospho-D-ribosyl)-ATP. 1-(5-Phospho-D-ribosyl)-ATP + Diphosphate <=> ATP + 5-Phospho-alpha-D-ribose 1-diphosphate (R01071, EC 2.4.2.17). Catalysed by ATP phosphoribosyltransferase: G9X62_10705.
2. 1-(5-Phospho-D-ribosyl)-ATP <=> Phosphoribosyl-AMP. 1-(5-Phospho-D-ribosyl)-ATP + H2O <=> Phosphoribosyl-AMP + Diphosphate (R04035, EC 3.6.1.31). Catalysed by phosphoribosyl-AMP cyclohydrolase / phosphoribosyl-ATP pyrophosphohydrolase: G9X62_06330.
3. Phosphoribosyl-AMP <=> 5-(5-Phospho-D-ribosylaminoformimino)-1-(5-phosphoribosyl)-imidazole-4-carboxamide. Phosphoribosyl-AMP + H2O <=> 5-(5-Phospho-D-ribosylaminoformimino)-1-(5-phosphoribosyl)-imidazole-4-carboxamide (R04037, EC 3.5.4.19). Catalysed by phosphoribosyl-AMP cyclohydrolase / phosphoribosyl-ATP pyrophosphohydrolase: G9X62_06330.
4. 5-(5-Phospho-D-ribosylaminoformimino)-1-(5-phosphoribosyl)-imidazole-4-carboxamide <=> N-(5'-Phospho-D-1'-ribulosylformimino)-5-amino-1-(5''-phospho-D-ribosyl)-4-imidazolecarboxamide (R04640, EC 5.3.1.16). Catalysed by phosphoribosylformimino-5-aminoimidazole carboxamide ribotide isomerase: hisA (G9X62_06320).
5. N-(5'-Phospho-D-1'-ribulosylformimino)-5-amino-1-(5''-phospho-D-ribosyl)-4-imidazolecarboxamide <=> D-erythro-1-(Imidazol-4-yl)glycerol 3-phosphate. N-(5'-Phospho-D-1'-ribulosylformimino)-5-amino-1-(5''-phospho-D-ribosyl)-4-imidazolecarboxamide + L-Glutamine <=> D-erythro-1-(Imidazol-4-yl)glycerol 3-phosphate + 1-(5'-Phosphoribosyl)-5-amino-4-imidazolecarboxamide + L-Glutamate (R04558, EC 4.3.2.10). Catalysed by imidazole glycerol-phosphate synthase subunit HisF: hisF (G9X62_06325); imidazole glycerol-phosphate synthase subunit HisH: hisH (G9X62_06315).
6. D-erythro-1-(Imidazol-4-yl)glycerol 3-phosphate <=> 3-(Imidazol-4-yl)-2-oxopropyl phosphate. D-erythro-1-(Imidazol-4-yl)glycerol 3-phosphate <=> 3-(Imidazol-4-yl)-2-oxopropyl phosphate + H2O (R03457, EC 4.2.1.19). Catalysed by imidazoleglycerol-phosphate dehydratase / histidinol-phosphatase: hisB (G9X62_11150).
7. 3-(Imidazol-4-yl)-2-oxopropyl phosphate <=> L-Histidinol phosphate. L-Histidinol phosphate + 2-Oxoglutarate <=> 3-(Imidazol-4-yl)-2-oxopropyl phosphate + L-Glutamate (R03243, EC 2.6.1.9). Catalysed by histidinol-phosphate aminotransferase: hisC (G9X62_10715).
8. L-Histidinol phosphate <=> L-Histidinol. L-Histidinol phosphate + H2O <=> L-Histidinol + Orthophosphate (R03013, EC 3.1.3.15). Catalysed by imidazoleglycerol-phosphate dehydratase / histidinol-phosphatase: hisB.
9. L-Histidinol <=> L-Histidinal. L-Histidinol + NAD+ <=> L-Histidinal + NADH + H+ (R03012, EC 1.1.1.23). Catalysed by histidinol dehydrogenase: hisD (G9X62_10710).
10. L-Histidinal <=> L-Histidine. L-Histidinal + H2O + NAD+ <=> L-Histidine + NADH + H+ (R01163, EC 1.1.1.23). Catalysed by histidinol dehydrogenase: hisD.

Heme biosynthesis, plants and bacteria, glutamate => heme (module M00121, complete in this genome)
1. L-Glutamate <=> L-Glutamyl-tRNA(Glu). tRNA(Glu) + L-Glutamate + ATP <=> L-Glutamyl-tRNA(Glu) + Diphosphate + AMP (R05578, EC 6.1.1.17). Catalysed by glutamyl-tRNA synthetase: G9X62_03465.
2. L-Glutamyl-tRNA(Glu) <=> (S)-4-Amino-5-oxopentanoate. L-Glutamyl-tRNA(Glu) + NADPH + H+ <=> (S)-4-Amino-5-oxopentanoate + tRNA(Glu) + NADP+ (R04109, EC 1.2.1.70). Catalysed by glutamyl-tRNA reductase: G9X62_02150.
3. (S)-4-Amino-5-oxopentanoate <=> 5-Aminolevulinate. 5-Aminolevulinate <=> (S)-4-Amino-5-oxopentanoate (R02272, EC 5.4.3.8). Catalysed by glutamate-1-semialdehyde 2,1-aminomutase: hemL (G9X62_10760).
4. 5-Aminolevulinate <=> Porphobilinogen. 2 5-Aminolevulinate <=> Porphobilinogen + 2 H2O (R00036, EC 4.2.1.24). Catalysed by porphobilinogen synthase: hemB (G9X62_04990).
5. Porphobilinogen <=> Hydroxymethylbilane. 4 Porphobilinogen + H2O <=> Hydroxymethylbilane + 4 Ammonia (R00084, EC 2.5.1.61). Catalysed by hydroxymethylbilane synthase: hemC (G9X62_07900).
6. Hydroxymethylbilane <=> Uroporphyrinogen III. Hydroxymethylbilane <=> Uroporphyrinogen III + H2O (R03165, EC 4.2.1.75). Catalysed by uroporphyrinogen-III synthase: G9X62_07830.
7. Uroporphyrinogen III <=> Coproporphyrinogen III. Uroporphyrinogen III <=> Coproporphyrinogen III + 4 CO2 (R03197, EC 4.1.1.37). Catalysed by uroporphyrinogen decarboxylase: hemE (G9X62_02485).
8. Coproporphyrinogen III <=> Protoporphyrinogen IX. Coproporphyrinogen III + Oxygen <=> Protoporphyrinogen IX + 2 CO2 + 2 H2O (R03220, EC 1.3.3.3). Catalysed by coproporphyrinogen III oxidase: hemF (G9X62_00305). Alternatively: Coproporphyrinogen III + 2 S-Adenosyl-L-methionine <=> Protoporphyrinogen IX + 2 CO2 + 2 L-Methionine + 2 5'-Deoxyadenosine (R06895, EC 1.3.98.3). Catalysed by oxygen-independent coproporphyrinogen III oxidase: hemN (G9X62_05110).
9. Protoporphyrinogen IX => Protoporphyrin. Protoporphyrinogen IX + 3 Acceptor <=> Protoporphyrin + 3 Reduced acceptor (R12605, EC 1.3.99.-). Catalysed by protoporphyrinogen IX oxidase: G9X62_07400.
10. Protoporphyrin <=> Heme. Protoporphyrin + Fe2+ <=> Heme + 2 H+ (R00310, EC 4.98.1.1). Catalysed by protoporphyrin/coproporphyrin ferrochelatase: hemH (G9X62_08980).

Lysine biosynthesis, DAP aminotransferase pathway, aspartate => lysine (module M00527, complete in this genome)
1. L-Aspartate <=> 4-Phospho-L-aspartate. ATP + L-Aspartate <=> ADP + 4-Phospho-L-aspartate (R00480, EC 2.7.2.4). Catalysed by aspartate kinase: G9X62_06955; bifunctional aspartokinase / homoserine dehydrogenase 1: thrA (G9X62_09315).
2. 4-Phospho-L-aspartate <=> L-Aspartate 4-semialdehyde. L-Aspartate 4-semialdehyde + Orthophosphate + NADP+ <=> 4-Phospho-L-aspartate + NADPH + H+ (R02291, EC 1.2.1.11). Catalysed by aspartate-semialdehyde dehydrogenase: G9X62_07285.
3. L-Aspartate 4-semialdehyde <=> (2S,4S)-4-Hydroxy-2,3,4,5-tetrahydrodipicolinate. L-Aspartate 4-semialdehyde + Pyruvate <=> (2S,4S)-4-Hydroxy-2,3,4,5-tetrahydrodipicolinate + H2O (R10147, EC 4.3.3.7). Catalysed by 4-hydroxy-tetrahydrodipicolinate synthase: G9X62_10330.
4. (2S,4S)-4-Hydroxy-2,3,4,5-tetrahydrodipicolinate <=> 2,3,4,5-Tetrahydrodipicolinate. 2,3,4,5-Tetrahydrodipicolinate + NAD+ + H2O <=> (2S,4S)-4-Hydroxy-2,3,4,5-tetrahydrodipicolinate + NADH + H+ (R04198, EC 1.17.1.8). Catalysed by 4-hydroxy-tetrahydrodipicolinate reductase: dapB (G9X62_11180). Alternatively: 2,3,4,5-Tetrahydrodipicolinate + NADP+ + H2O <=> (2S,4S)-4-Hydroxy-2,3,4,5-tetrahydrodipicolinate + NADPH + H+ (R04199, EC 1.17.1.8). Catalysed by 4-hydroxy-tetrahydrodipicolinate reductase: dapB.
5. 2,3,4,5-Tetrahydrodipicolinate <=> LL-2,6-Diaminoheptanedioate. LL-2,6-Diaminoheptanedioate + 2-Oxoglutarate <=> 2,3,4,5-Tetrahydrodipicolinate + L-Glutamate + H2O (R07613, EC 2.6.1.83). Catalysed by LL-diaminopimelate aminotransferase: G9X62_02140.
6. LL-2,6-Diaminoheptanedioate <=> meso-2,6-Diaminoheptanedioate (R02735, EC 5.1.1.7). Catalysed by diaminopimelate epimerase: G9X62_02760.
7. meso-2,6-Diaminoheptanedioate <=> L-Lysine. meso-2,6-Diaminoheptanedioate <=> L-Lysine + CO2 (R00451, EC 4.1.1.20). Catalysed by diaminopimelate decarboxylase: lysA (G9X62_00470).

Tryptophan biosynthesis, chorismate => tryptophan (module M00023, complete in this genome)
1. Chorismate <=> Anthranilate. Chorismate + Ammonia <=> Anthranilate + Pyruvate + H2O (R00985, EC 4.1.3.27). Catalysed by anthranilate synthase component I: G9X62_01240; anthranilate synthase component II: G9X62_01245. Alternatively: Chorismate + L-Glutamine <=> Anthranilate + Pyruvate + L-Glutamate (R00986, EC 4.1.3.27). Catalysed by anthranilate synthase component I: G9X62_01240; anthranilate synthase component II: G9X62_01245.
2. Anthranilate <=> N-(5-Phospho-D-ribosyl)anthranilate. N-(5-Phospho-D-ribosyl)anthranilate + Diphosphate <=> Anthranilate + 5-Phospho-alpha-D-ribose 1-diphosphate (R01073, EC 2.4.2.18). Catalysed by anthranilate phosphoribosyltransferase: trpD (G9X62_01250).
3. N-(5-Phospho-D-ribosyl)anthranilate <=> 1-(2-Carboxyphenylamino)-1-deoxy-D-ribulose 5-phosphate (R03509, EC 5.3.1.24). Catalysed by phosphoribosylanthranilate isomerase: G9X62_01260.
4. 1-(2-Carboxyphenylamino)-1-deoxy-D-ribulose 5-phosphate <=> Indoleglycerol phosphate. 1-(2-Carboxyphenylamino)-1-deoxy-D-ribulose 5-phosphate <=> Indoleglycerol phosphate + CO2 + H2O (R03508, EC 4.1.1.48). Catalysed by indole-3-glycerol phosphate synthase: trpC (G9X62_01255).
5. Indoleglycerol phosphate <=> L-Tryptophan. L-Serine + Indoleglycerol phosphate <=> L-Tryptophan + D-Glyceraldehyde 3-phosphate + H2O (R02722, EC 4.2.1.20). Catalysed by tryptophan synthase alpha chain: G9X62_01270; tryptophan synthase beta chain: trpB (G9X62_01265).

Threonine biosynthesis, aspartate => homoserine => threonine (module M00018, complete in this genome)
1. L-Aspartate <=> 4-Phospho-L-aspartate. Reaction R00480 (G9X62_06955, thrA), as in step 1 of module M00527.
2. 4-Phospho-L-aspartate <=> L-Aspartate 4-semialdehyde. Reaction R02291 (G9X62_07285), as in step 2 of module M00527.
3. L-Aspartate 4-semialdehyde <=> L-Homoserine. L-Homoserine + NAD+ <=> L-Aspartate 4-semialdehyde + NADH + H+ (R01773, EC 1.1.1.3). Catalysed by bifunctional aspartokinase / homoserine dehydrogenase 1: thrA. Alternatively: L-Homoserine + NADP+ <=> L-Aspartate 4-semialdehyde + NADPH + H+ (R01775, EC 1.1.1.3). Catalysed by bifunctional aspartokinase / homoserine dehydrogenase 1: thrA.
4. L-Homoserine <=> O-Phospho-L-homoserine. ATP + L-Homoserine <=> ADP + O-Phospho-L-homoserine (R01771, EC 2.7.1.39). Catalysed by homoserine kinase: G9X62_09320.
5. O-Phospho-L-homoserine <=> L-Threonine. O-Phospho-L-homoserine + H2O <=> L-Threonine + Orthophosphate (R01466, EC 4.2.3.1). Catalysed by threonine synthase: thrC (G9X62_04925).

Leucine biosynthesis, 2-oxoisovalerate => 2-oxoisocaproate (module M00432, complete in this genome)
1. 3-Methyl-2-oxobutanoic acid + Acetyl-CoA <=> alpha-Isopropylmalate. alpha-Isopropylmalate + CoA <=> Acetyl-CoA + 3-Methyl-2-oxobutanoic acid + H2O (R01213, EC 2.3.3.13). Catalysed by 2-isopropylmalate synthase: G9X62_07780.
2. alpha-Isopropylmalate <=> (2R,3S)-3-Isopropylmalate. alpha-Isopropylmalate <=> 2-Isopropylmaleate + H2O (R03968, EC 4.2.1.33). Catalysed by 3-isopropylmalate/(R)-2-methylmalate dehydratase large subunit: leuC (G9X62_10980); 3-isopropylmalate/(R)-2-methylmalate dehydratase small subunit: leuD (G9X62_10975). Then: (2R,3S)-3-Isopropylmalate <=> 2-Isopropylmaleate + H2O (R04001, EC 4.2.1.33). Catalysed by 3-isopropylmalate/(R)-2-methylmalate dehydratase large subunit: leuC; 3-isopropylmalate/(R)-2-methylmalate dehydratase small subunit: leuD.
3. (2R,3S)-3-Isopropylmalate => 4-Methyl-2-oxopentanoate. (2R,3S)-3-Isopropylmalate + NAD+ <=> (2S)-2-Isopropyl-3-oxosuccinate + NADH + H+ (R04426, EC 1.1.1.85). Catalysed by 3-isopropylmalate dehydrogenase: leuB (G9X62_10965). Then: 4-Methyl-2-oxopentanoate + CO2 <=> (2S)-2-Isopropyl-3-oxosuccinate (R01652). Non-enzymatic.

Astaxanthin biosynthesis, beta-carotene => astaxanthin (module M01044, complete in this genome)
1. beta-Carotene <=> Echinenone. beta-Carotene + 2 Reduced acceptor + 2 Oxygen <=> Echinenone + 2 Acceptor + 3 H2O (R05345, EC 1.14.99.63). Catalysed by beta-carotene/zeaxanthin 4-ketolase: G9X62_08050.
2. Echinenone <=> Canthaxanthin. Echinenone + 2 Reduced acceptor + 2 Oxygen <=> Canthaxanthin + 2 Acceptor + 3 H2O (R07563, EC 1.14.99.63). Catalysed by beta-carotene/zeaxanthin 4-ketolase: G9X62_08050.
3. Canthaxanthin <=> Phoenicoxanthin. Canthaxanthin + 2 Reduced ferredoxin + H+ + Oxygen <=> Phoenicoxanthin + 2 Oxidized ferredoxin + H2O (R07568, EC 1.14.15.24). Catalysed by beta-carotene 3-hydroxylase: G9X62_06835.
4. Phoenicoxanthin <=> Astaxanthin. Phoenicoxanthin + 2 Reduced ferredoxin + H+ + Oxygen <=> Astaxanthin + 2 Oxidized ferredoxin + H2O (R07572, EC 1.14.15.24). Catalysed by beta-carotene 3-hydroxylase: G9X62_06835.

dTDP-L-Rha biosynthesis, Glc-1P => dTDP-L-Rha (module M00793, complete in this genome)
1. D-Glucose 1-phosphate <=> dTDP-glucose. dTTP + D-Glucose 1-phosphate <=> Diphosphate + dTDP-glucose (R02328, EC 2.7.7.24). Catalysed by glucose-1-phosphate thymidylyltransferase: G9X62_08140, rfbA (G9X62_09475).
2. dTDP-glucose <=> dTDP-4-oxo-6-deoxy-D-glucose. dTDP-glucose <=> dTDP-4-oxo-6-deoxy-D-glucose + H2O (R06513, EC 4.2.1.46). Catalysed by dTDP-glucose 4,6-dehydratase: G9X62_09175, rfbB (G9X62_09480).
3. dTDP-4-oxo-6-deoxy-D-glucose <=> dTDP-4-dehydro-beta-L-rhamnose (R06514, EC 5.1.3.13). Catalysed by dTDP-4-dehydrorhamnose 3,5-epimerase: rfbC (G9X62_09415).
4. dTDP-4-dehydro-beta-L-rhamnose <=> dTDP-L-rhamnose. Reaction R02777. No gene is listed for this step.

C5 isoprenoid biosynthesis, non-mevalonate pathway (module M00096, partly present)
1. D-Glyceraldehyde 3-phosphate + Pyruvate <=> 1-Deoxy-D-xylulose 5-phosphate. Pyruvate + D-Glyceraldehyde 3-phosphate <=> 1-Deoxy-D-xylulose 5-phosphate + CO2 (R05636, EC 2.2.1.7). Catalysed by 1-deoxy-D-xylulose-5-phosphate synthase: dxs (G9X62_04225).
2. 1-Deoxy-D-xylulose 5-phosphate <=> 2-C-Methyl-D-erythritol 4-phosphate. 2-C-Methyl-D-erythritol 4-phosphate + NADP+ <=> 1-Deoxy-D-xylulose 5-phosphate + NADPH + H+ (R05688, EC 1.1.1.267). Catalysed by 1-deoxy-D-xylulose-5-phosphate reductoisomerase: G9X62_03985.
3. 2-C-Methyl-D-erythritol 4-phosphate <=> 4-(Cytidine 5'-diphospho)-2-C-methyl-D-erythritol. 2-C-Methyl-D-erythritol 4-phosphate + CTP <=> 4-(Cytidine 5'-diphospho)-2-C-methyl-D-erythritol + Diphosphate (R05633, EC 2.7.7.60). Catalysed by 2-C-methyl-D-erythritol 4-phosphate cytidylyltransferase: G9X62_00030.
4. 4-(Cytidine 5'-diphospho)-2-C-methyl-D-erythritol <=> 2-Phospho-4-(cytidine 5'-diphospho)-2-C-methyl-D-erythritol. 4-(Cytidine 5'-diphospho)-2-C-methyl-D-erythritol + ATP <=> 2-Phospho-4-(cytidine 5'-diphospho)-2-C-methyl-D-erythritol + ADP (R05634, EC 2.7.1.148). Catalysed by 4-diphosphocytidyl-2-C-methyl-D-erythritol kinase: G9X62_06690.
5. 2-Phospho-4-(cytidine 5'-diphospho)-2-C-methyl-D-erythritol <=> 2-C-Methyl-D-erythritol 2,4-cyclodiphosphate. 2-Phospho-4-(cytidine 5'-diphospho)-2-C-methyl-D-erythritol <=> 2-C-Methyl-D-erythritol 2,4-cyclodiphosphate + CMP (R05637, EC 4.6.1.12). Catalysed by 2-C-methyl-D-erythritol 2,4-cyclodiphosphate synthase: G9X62_02620.
6. 2-C-Methyl-D-erythritol 2,4-cyclodiphosphate <=> 1-Hydroxy-2-methyl-2-butenyl 4-diphosphate. 2-C-Methyl-D-erythritol 2,4-cyclodiphosphate + 2 Reduced ferredoxin <=> 1-Hydroxy-2-methyl-2-butenyl 4-diphosphate + H2O + 2 Oxidized ferredoxin (R08689, EC 1.17.7.1). Catalysed by (E)-4-hydroxy-3-methylbut-2-enyl-diphosphate synthase: ispG (G9X62_09975). Alternatively: 1-Hydroxy-2-methyl-2-butenyl 4-diphosphate + H2O + Oxidized flavodoxin <=> 2-C-Methyl-D-erythritol 2,4-cyclodiphosphate + Reduced flavodoxin (R10859, EC 1.17.7.3). Catalysed by (E)-4-hydroxy-3-methylbut-2-enyl-diphosphate synthase: ispG.
7. 1-Hydroxy-2-methyl-2-butenyl 4-diphosphate <=> Isopentenyl diphosphate. Reaction R05884. No gene is listed for this step.
8. Isopentenyl diphosphate <=> Dimethylallyl diphosphate. Reaction R01123. No gene is listed for this step.

Riboflavin biosynthesis, plants and bacteria, GTP => riboflavin/FMN/FAD (module M00125, partly present)
1. GTP <=> 2,5-Diamino-6-(5-phospho-D-ribosylamino)pyrimidin-4(3H)-one. GTP + 4 H2O <=> Formate + 2,5-Diamino-6-(5-phospho-D-ribosylamino)pyrimidin-4(3H)-one + 2 Orthophosphate (R00425, EC 3.5.4.25). Catalysed by 3,4-dihydroxy 2-butanone 4-phosphate synthase / GTP cyclohydrolase II: G9X62_03555.
2. 2,5-Diamino-6-(5-phospho-D-ribosylamino)pyrimidin-4(3H)-one <=> 5-Amino-6-(5'-phosphoribosylamino)uracil. 2,5-Diamino-6-(5-phospho-D-ribosylamino)pyrimidin-4(3H)-one + H2O <=> 5-Amino-6-(5'-phosphoribosylamino)uracil + Ammonia (R03459, EC 3.5.4.26). Catalysed by diaminohydroxyphosphoribosylaminopyrimidine deaminase / 5-amino-6-(5-phosphoribosylamino)uracil reductase: ribD (G9X62_04380).
3. 5-Amino-6-(5'-phosphoribosylamino)uracil <=> 5-Amino-6-(5'-phospho-D-ribitylamino)uracil. 5-Amino-6-(5'-phospho-D-ribitylamino)uracil + NADP+ <=> 5-Amino-6-(5'-phosphoribosylamino)uracil + NADPH + H+ (R03458, EC 1.1.1.193). Catalysed by diaminohydroxyphosphoribosylaminopyrimidine deaminase / 5-amino-6-(5-phosphoribosylamino)uracil reductase: ribD.
4. 5-Amino-6-(5'-phospho-D-ribitylamino)uracil <=> 5-Amino-6-(1-D-ribitylamino)uracil. Reaction R07280. No gene is listed for this step.
5. New starting compound: D-Ribulose 5-phosphate <=> L-3,4-Dihydroxybutan-2-one 4-phosphate. D-Ribulose 5-phosphate <=> L-3,4-Dihydroxybutan-2-one 4-phosphate + Formate (R07281, EC 4.1.99.12). Catalysed by 3,4-dihydroxy 2-butanone 4-phosphate synthase / GTP cyclohydrolase II: G9X62_03555.
6. 5-Amino-6-(1-D-ribitylamino)uracil + L-3,4-Dihydroxybutan-2-one 4-phosphate <=> 6,7-Dimethyl-8-(D-ribityl)lumazine. 5-Amino-6-(1-D-ribitylamino)uracil + L-3,4-Dihydroxybutan-2-one 4-phosphate <=> 6,7-Dimethyl-8-(D-ribityl)lumazine + 2 H2O + Orthophosphate (R04457, EC 2.5.1.78). Catalysed by 6,7-dimethyl-8-ribityllumazine synthase: G9X62_06960.
7. 6,7-Dimethyl-8-(D-ribityl)lumazine <=> Riboflavin. 2 6,7-Dimethyl-8-(D-ribityl)lumazine <=> Riboflavin + 5-Amino-6-(1-D-ribitylamino)uracil (R00066, EC 2.5.1.9). Catalysed by riboflavin synthase: G9X62_07995.
8. Riboflavin <=> FMN. Reaction R00549. No gene is listed for this step.
9. FMN <=> FAD. Reaction R00161. No gene is listed for this step.

Shikimate pathway, phosphoenolpyruvate + erythrose-4P => chorismate (module M00022, partly present)
1. Phosphoenolpyruvate + D-Erythrose 4-phosphate <=> 2-Dehydro-3-deoxy-D-arabino-heptonate 7-phosphate. Reaction R01826. No gene is listed for this step.
2. 2-Dehydro-3-deoxy-D-arabino-heptonate 7-phosphate <=> 3-Dehydroquinate. 2-Dehydro-3-deoxy-D-arabino-heptonate 7-phosphate <=> 3-Dehydroquinate + Orthophosphate (R03083, EC 4.2.3.4). Catalysed by 3-dehydroquinate synthase: aroB (G9X62_03480), G9X62_03870.
3. 3-Dehydroquinate <=> 3-Dehydroshikimate. 3-Dehydroquinate <=> 3-Dehydroshikimate + H2O (R03084, EC 4.2.1.10). Catalysed by 3-dehydroquinate dehydratase II: aroQ (G9X62_03755).
4. 3-Dehydroshikimate <=> Shikimate. Reaction R02413. No gene is listed for this step.
5. Shikimate <=> Shikimate 3-phosphate. ATP + Shikimate <=> ADP + Shikimate 3-phosphate (R02412, EC 2.7.1.71). Catalysed by shikimate kinase: G9X62_03695.
6. Shikimate 3-phosphate <=> 5-O-(1-Carboxyvinyl)-3-phosphoshikimate. Phosphoenolpyruvate + Shikimate 3-phosphate <=> Orthophosphate + 5-O-(1-Carboxyvinyl)-3-phosphoshikimate (R03460, EC 2.5.1.19). Catalysed by 3-phosphoshikimate 1-carboxyvinyltransferase: G9X62_01780.
7. 5-O-(1-Carboxyvinyl)-3-phosphoshikimate <=> Chorismate. 5-O-(1-Carboxyvinyl)-3-phosphoshikimate <=> Chorismate + Orthophosphate (R01714, EC 4.2.3.5). Catalysed by chorismate synthase: aroC (G9X62_01535).

Glyoxylate cycle (module M00012, partly present)
1. Acetyl-CoA + Oxaloacetate <=> Citrate. Citrate + CoA <=> Acetyl-CoA + H2O + Oxaloacetate (R00351, EC 2.3.3.1). Catalysed by citrate synthase: G9X62_00535.
2. Citrate <=> cis-Aconitate. Citrate <=> cis-Aconitate + H2O (R01325, EC 4.2.1.3). Catalysed by aconitate hydratase: G9X62_10105.
3. cis-Aconitate <=> Isocitrate. Isocitrate <=> cis-Aconitate + H2O (R01900, EC 4.2.1.3). Catalysed by aconitate hydratase: G9X62_10105.
4. Isocitrate <=> Glyoxylate. Reaction R00479. No gene is listed for this step.
5. Acetyl-CoA + Glyoxylate => (S)-Malate. Reaction R00472 or R00473 then R10612. No gene is listed for this step.
6. (S)-Malate <=> Oxaloacetate. (S)-Malate + NAD+ <=> Oxaloacetate + NADH + H+ (R00342, EC 1.1.1.37). Catalysed by malate dehydrogenase: mdh (G9X62_11105).

Ornithine-ammonia cycle (module M00978, partly present)
1. Ammonia <=> L-Glutamine. ATP + L-Glutamate + Ammonia <=> ADP + Orthophosphate + L-Glutamine (R00253, EC 6.3.1.2). Catalysed by glutamine synthetase: G9X62_10020, G9X62_10025.
2. L-Glutamine <=> Carbamoyl phosphate. 2 ATP + L-Glutamine + HCO3- + H2O <=> 2 ADP + Orthophosphate + L-Glutamate + Carbamoyl phosphate (R00575, EC 6.3.5.5). Catalysed by carbamoyl-phosphate synthase large subunit: carB (G9X62_01645); carbamoyl-phosphate synthase small subunit: carA (G9X62_04460).
3. Carbamoyl phosphate <=> L-Citrulline. Reaction R01398. No gene is listed for this step.
4. L-Citrulline <=> N-(L-Arginino)succinate. ATP + L-Citrulline + L-Aspartate <=> AMP + Diphosphate + N-(L-Arginino)succinate (R01954, EC 6.3.4.5). Catalysed by argininosuccinate synthase: argG (G9X62_03370).
5. N-(L-Arginino)succinate <=> L-Arginine. N-(L-Arginino)succinate <=> Fumarate + L-Arginine (R01086, EC 4.3.2.1). Catalysed by argininosuccinate lyase: argH (G9X62_08000).
6. L-Arginine <=> CO2 + Ammonia. Reaction R13308. No gene is listed for this step.

Phenylalanine biosynthesis, chorismate => phenylpyruvate => phenylalanine (module M00024, partly present)
1. Chorismate <=> Prephenate (R01715, EC 5.4.99.5). Catalysed by chorismate mutase: G9X62_03450; chorismate mutase / prephenate dehydratase: pheA (G9X62_10475).
2. Prephenate <=> Phenylpyruvate. Prephenate <=> Phenylpyruvate + H2O + CO2 (R01373, EC 4.2.1.51). Catalysed by chorismate mutase / prephenate dehydratase: pheA.
3. Phenylpyruvate <=> L-Phenylalanine. L-Phenylalanine + 2-Oxoglutarate <=> Phenylpyruvate + L-Glutamate (R00694, EC 2.6.1.1, 2.6.1.9). Catalysed by aspartate aminotransferase: G9X62_01735; histidinol-phosphate aminotransferase: hisC.

C10-C20 isoprenoid biosynthesis, bacteria (module M00364, partly present)
1. Dimethylallyl diphosphate + Isopentenyl diphosphate <=> Geranyl diphosphate. Dimethylallyl diphosphate + Isopentenyl diphosphate <=> Diphosphate + Geranyl diphosphate (R01658, EC 2.5.1.1). Catalysed by geranylgeranyl diphosphate synthase, type II: G9X62_03995.
2. Geranyl diphosphate + Isopentenyl diphosphate <=> trans,trans-Farnesyl diphosphate. Geranyl diphosphate + Isopentenyl diphosphate <=> Diphosphate + trans,trans-Farnesyl diphosphate (R02003, EC 2.5.1.10). Catalysed by geranylgeranyl diphosphate synthase, type II: G9X62_03995.
3. trans,trans-Farnesyl diphosphate + Isopentenyl diphosphate <=> Geranylgeranyl diphosphate. trans,trans-Farnesyl diphosphate + Isopentenyl diphosphate <=> Diphosphate + Geranylgeranyl diphosphate (R02061, EC 2.5.1.29). Catalysed by geranylgeranyl diphosphate synthase, type II: G9X62_03995.

Zeaxanthin biosynthesis, lycopene => beta-carotene => zeaxanthin (module M01045, partly present)
1. Lycopene <=> gamma-Carotene. Reaction R05341. No gene is listed for this step.
2. gamma-Carotene <=> beta-Carotene. Reaction R03824. No gene is listed for this step.
3. beta-Carotene <=> beta-Cryptoxanthin. beta-Carotene + 2 Reduced ferredoxin + H+ + Oxygen <=> beta-Cryptoxanthin + 2 Oxidized ferredoxin + H2O (R07558, EC 1.14.15.24). Catalysed by beta-carotene 3-hydroxylase: G9X62_06835.
4. beta-Cryptoxanthin <=> Zeaxanthin. beta-Cryptoxanthin + 2 Reduced ferredoxin + H+ + Oxygen <=> Zeaxanthin + 2 Oxidized ferredoxin + H2O (R07559, EC 1.14.15.24). Catalysed by beta-carotene 3-hydroxylase: G9X62_06835.

Further reactions
- 3-Oxo-OPC8-CoA <=> OPC6-CoA. OPC6-CoA + Acetyl-CoA <=> CoA + 3-Oxo-OPC8-CoA (R07891, EC 2.3.1.16). Catalysed by acetyl-CoA acyltransferase: G9X62_07520.
- 3-Oxo-OPC6-CoA <=> OPC4-CoA. OPC4-CoA + Acetyl-CoA <=> CoA + 3-Oxo-OPC6-CoA (R07895, EC 2.3.1.16). Catalysed by acetyl-CoA acyltransferase: G9X62_07520.
- 3-Oxo-OPC4-CoA <=> (+)-7-Isojasmonic acid CoA. (+)-7-Isojasmonic acid CoA + Acetyl-CoA <=> CoA + 3-Oxo-OPC4-CoA (R07899, EC 2.3.1.16). Catalysed by acetyl-CoA acyltransferase: G9X62_07520.
- 15-cis-Phytoene <=> all-trans-Phytofluene. 15-cis-Phytoene + Acceptor <=> all-trans-Phytofluene + Reduced acceptor (R09692, EC 1.3.99.28, 1.3.99.29, 1.3.99.31). Catalysed by phytoene desaturase: crtI (G9X62_07330).
- all-trans-Phytofluene <=> all-trans-zeta-Carotene. all-trans-Phytofluene + Acceptor <=> all-trans-zeta-Carotene + Reduced acceptor (R04787, EC 1.3.99.28, 1.3.99.29, 1.3.99.31). Catalysed by phytoene desaturase: crtI.
- all-trans-zeta-Carotene <=> all-trans-Neurosporene. all-trans-zeta-Carotene + Reduced acceptor + Oxygen <=> all-trans-Neurosporene + 2 H2O + Acceptor (R04798, EC 1.3.99.26, 1.3.99.28, 1.3.99.31). Catalysed by phytoene desaturase: crtI.
- all-trans-Neurosporene <=> Lycopene. all-trans-Neurosporene + Reduced acceptor + Oxygen <=> Lycopene + Acceptor + 2 H2O (R04800, EC 1.3.99.26, 1.3.99.31). Catalysed by phytoene desaturase: crtI.
- Acetyl-CoA <=> Acetoacetyl-CoA. 2 Acetyl-CoA <=> CoA + Acetoacetyl-CoA (R00238, EC 2.3.1.16). Catalysed by acetyl-CoA acyltransferase: G9X62_07520.
- 5-Methylphenazine-1-carboxylate <=> Pyocyanine. 5-Methylphenazine-1-carboxylate + NADH + Oxygen <=> Pyocyanine + NAD+ + CO2 + H2O (R11346, EC 1.14.13.218). Catalysed by 5-methylphenazine-1-carboxylate 1-monooxygenase: G9X62_06085.
- 2-Succinylbenzoyl-CoA <=> 1,4-Dihydroxy-2-naphthoyl-CoA. 2-Succinylbenzoyl-CoA <=> 1,4-Dihydroxy-2-naphthoyl-CoA + H2O (R07263, EC 4.1.3.36). Catalysed by naphthoate synthase: menB (G9X62_10140).
- 1,4-Dihydroxy-2-naphthoyl-CoA <=> 1,4-Dihydroxy-2-naphthoate. 1,4-Dihydroxy-2-naphthoyl-CoA + H2O <=> 1,4-Dihydroxy-2-naphthoate + CoA (R07262, EC 3.1.2.28). Catalysed by 1,4-dihydroxy-2-naphthoyl-CoA hydrolase: G9X62_01420.
- Glycine <=> L-Serine. 5,10-Methylenetetrahydrofolate + Glycine + H2O <=> Tetrahydrofolate + L-Serine (R00945, EC 2.1.2.1). Catalysed by glycine hydroxymethyltransferase: G9X62_01360.
- Glycine <=> Ammonia. Glycine + Tetrahydrofolate + NAD+ <=> 5,10-Methylenetetrahydrofolate + Ammonia + CO2 + NADH + H+ (R01221, EC 1.4.1.27). Catalysed by glycine cleavage system P protein (glycine dehydrogenase): gcvP (G9X62_07530); dihydrolipoyl dehydrogenase: lpdA (G9X62_07225), lpdA (G9X62_08775); glycine cleavage system T protein (aminomethyltransferase): gcvT (G9X62_04915); glycine cleavage system H protein: gcvH (G9X62_11070).
- 1,4-Dihydroxy-2-naphthoate + all-trans-Polyprenyl diphosphate <=> Demethylmenaquinol. all-trans-Polyprenyl diphosphate + 1,4-Dihydroxy-2-naphthoate <=> Demethylmenaquinol + Diphosphate + CO2 (R10757, EC 2.5.1.74). Catalysed by 1,4-dihydroxy-2-naphthoate polyprenyltransferase: menA (G9X62_09205).
- Demethylmenaquinol <=> Menaquinol. Demethylmenaquinol + S-Adenosyl-L-methionine <=> Menaquinol + S-Adenosyl-L-homocysteine (R09736, EC 2.1.1.163). Catalysed by demethylmenaquinone methyltransferase / 2-methoxy-6-polyprenyl-1,4-benzoquinol methylase: ubiE (G9X62_07960).
- 2-Methoxy-6-all-trans-polyprenyl-1,4-benzoquinol <=> 5-Methoxy-2-methyl-3-(all-trans-polyprenyl)benzene-1,4-diol. S-Adenosyl-L-methionine + 2-Methoxy-6-all-trans-polyprenyl-1,4-benzoquinol <=> S-Adenosyl-L-homocysteine + 5-Methoxy-2-methyl-3-(all-trans-polyprenyl)benzene-1,4-diol (R09737, EC 2.1.1.201). Catalysed by demethylmenaquinone methyltransferase / 2-methoxy-6-polyprenyl-1,4-benzoquinol methylase: ubiE.
- 3,4-Dihydroxy-L-phenylalanine <=> 4,5-seco-Dopa. 3,4-Dihydroxy-L-phenylalanine + Oxygen <=> 4,5-seco-Dopa (R08836, EC 1.13.11.-). Catalysed by 4,5-DOPA dioxygenase extradiol: ygiD (G9X62_07510).
- D-Mannose 6-phosphate <=> D-Mannose 1-phosphate (R01818, EC 5.4.2.8). Catalysed by phosphomannomutase: glmM (G9X62_03670).
- D-Mannose 1-phosphate <=> GDP-mannose. GTP + D-Mannose 1-phosphate <=> Diphosphate + GDP-mannose (R00885, EC 2.7.7.13). Catalysed by mannose-1-phosphate guanylyltransferase: G9X62_01565.
- Uroporphyrinogen III <=> Precorrin 2. 2 S-Adenosyl-L-methionine + Uroporphyrinogen III <=> 2 S-Adenosyl-L-homocysteine + Precorrin 2 (R03194, EC 2.1.1.107). Catalysed by uroporphyrin-III C-methyltransferase: cobA (G9X62_07105).
- Anthraniloyl-CoA <=> 2-Methylquinolin-4-ol. Anthraniloyl-CoA + 2 Malonyl-CoA <=> 2-Methylquinolin-4-ol + 3 CO2 + 3 CoA (R12049, EC 2.3.1.-). Catalysed by acyl carrier protein: G9X62_03600.
- Indoleglycerol phosphate <=> Indole. Indoleglycerol phosphate <=> Indole + D-Glyceraldehyde 3-phosphate (R02340, EC 4.2.1.20). Catalysed by tryptophan synthase alpha chain: G9X62_01270; tryptophan synthase beta chain: trpB.
- L-Methionine <=> S-Adenosyl-L-methionine. Orthophosphate + Diphosphate + S-Adenosyl-L-methionine <=> ATP + L-Methionine + H2O (R00177, EC 2.5.1.6). Catalysed by S-adenosylmethionine synthetase: G9X62_00845.
- ADP-glucose <=> Amylose. ADP-glucose + Amylose <=> ADP + Amylose (R02421, EC 2.4.1.21). Catalysed by starch synthase: G9X62_03535.
- Amylose <=> Starch (R02110, EC 2.4.1.18). Catalysed by 1,4-alpha-glucan branching enzyme: glgB (G9X62_09430).
